One subsystem of AGORA2 Salmonella enterica subsp enterica serovar Kentucky str CDC 191, a genome-scale metabolic model of Salmonella enterica subsp enterica serovar Kentucky str CDC 191, version 2.01: 32 reactions and 22 genes.

reaction | equation | compartment | EC | gene rule | PMID
Cobinamide adenyltransferase | ATP + Cobinamide + H+ ⇌ Adenosyl cobinamide + triphosphate(5-) | cytosol | 2.5.1.17 | SEKB_RS03630 | -
Adenosyl cobinamide kinase | Adenosyl cobinamide + ATP → Adenosyl cobinamide phosphate + ADP + H+ | cytosol | 2.7.1.156 | SEKB_RS00065 or (SEKB_RS04555 or WP_000951817.1) | -
Adenosyl cobinamide phosphate guanyltransferase | Adenosyl cobinamide phosphate + GTP + H+ → Adenosine-GDP-cobinamide + Diphosphate | cytosol | 2.7.1.156 | SEKB_RS00065 | -
Adenosylcobalamin 5-phosphate synthase | Adenosine-GDP-cobinamide + N1-(alpha-D-ribosyl)-5,6-dimethylbenzimidazole → Adenosylcobalamin + GMP + H+ | cytosol | 3.1.3.73 | SEKB_RS00060 | -
Adenosyl cobinamide kinase (GTP) | Adenosyl cobinamide + GTP → Adenosyl cobinamide phosphate + GDP + H+ | cytosol | 2.7.1.156 | SEKB_RS00065 or (SEKB_RS04555 or WP_000951817.1) | -
NADH cobIIalamin oxidoreductase | 2 Cob(I)alamin + H+ + NAD+ ⇌ 2 Cob(II)alamin + NADH | cytosol | 1.16.1.4 | SEKB_RS00240 | -
precorrin-8X methylmutase | cobalt-precorrin 8 ⇌ Cobyrinate | cytosol | 5.4.1.2 | SEKB_RS00140 or SEKB_RS05460 | -
Cob(II)yrinate a,c-diamide synthase (glutamine-hydrolysing) | 2 ATP + Cobyrinate + 2 L-glutamine + H2O → 2 ADP + Cob(II)yrinate a,c diamide + 2 L-glutamate + H+ + Diphosphate | cytosol | 6.3.1.- | WP_000741250.1 | -
cob(II)yrinic acid a,c-diamide reductase | 2 Cob(II)yrinate a,c diamide + NADH → 2 Cob(I)yrinate a,c diamide + H+ + NAD+ | cytosol | 1.16.8.1 | - | -
cob(I)yrinic acid a,c-diamide adenosyltransferase | ATP + Cob(I)yrinate a,c diamide + H+ → Adenosyl cobyrinate diamide + triphosphate(5-) | cytosol | 2.5.1.17 | SEKB_RS03630 | -
adenosylcobyric acid synthase (glutamine-hydrolysing) | Adenosyl cobyrinate diamide + 4 ATP + 4 L-glutamine + 4 H2O → adenosyl-cobyric acid + 4 ADP + 4 L-glutamate + 4 H+ + 4 phosphate | cytosol | 6.3.5.10 | SEKB_RS00070 | -
adenosylcobinamide-phosphate synthase | adenosyl-cobyric acid + 1-Aminopropan-2-ol + ATP → Adenosyl cobinamide + ADP + H+ + phosphate | cytosol | 6.3.1.10 | WP_000153647.1 or SEKB_RS00145 | -
adenosylcobinamide-phosphate synthase | adenosyl-cobyric acid + D-1-Aminopropan-2-ol O-phosphate + ATP → Adenosyl cobinamide phosphate + ADP + H+ + phosphate | cytosol | 6.3.1.10 | WP_000153647.1 or SEKB_RS00145 | -
Oxygen Independent coproporphyrinogen-III oxidase | 2 S-Adenosyl-L-methionine + Coproporphyrinogen III → 2 CO2 + 2 5-Deoxyadenosine + 2 L-methionine + Protoporphyrinogen IX | cytosol | 1.3.99.22 | SEKB_RS15600 | -
protoporphyrinogen oxidase (anaerobic) | 3 Fumarate + Protoporphyrinogen IX → Protoporphyrin + 3 Succinate | cytosol | 1.3.3.4 | SEKB_RS19800 | -
L threonine kinase | ATP + L-threonine → ADP + H+ + L-Threonine O-3-phosphate | cytosol | 2.7.1.177 | - | -
threonine-phosphate decarboxylase | H+ + L-Threonine O-3-phosphate → D-1-Aminopropan-2-ol O-phosphate + CO2 | cytosol | 4.1.1.81 | SEKB_RS10065 | -
precorrin-3B C17-methyltransferase | S-Adenosyl-L-methionine + Precorrin 3B → S-Adenosyl-L-homocysteine + 3 H+ + Precorrin 4 | cytosol | 2.1.1.131 | SEKB_RS00110 | -
S adenosyl L methionine precorrin 1 C methyltransferase | S-Adenosyl-L-methionine + Precorrin 1 ⇌ S-Adenosyl-L-homocysteine + dihydrosirohydrochlorin | cytosol | - | SEKB_RS14280 | -
S adenosyl L methionine uroporphyrinogen III C methyltransferase | S-Adenosyl-L-methionine + Uroporphyrinogen III ⇌ S-Adenosyl-L-homocysteine + H+ + Precorrin 1 | cytosol | - | SEKB_RS14280 | -
precorrin-2 C20-methyltransferase | S-Adenosyl-L-methionine + dihydrosirohydrochlorin → S-Adenosyl-L-homocysteine + H+ + Precorrin 3 A | cytosol | 2.1.1.130 | SEKB_RS00095 | -
sirohydrochlorin dehydrogenase (NAD) | dihydrosirohydrochlorin + NAD+ → H+ + NADH + sirohydrochlorin | cytosol | 1.3.1.76, 2.1.1.107 | - | -
sirohydrochlorin cobaltochelatase, irreversible | Co2+ + sirohydrochlorin → cobalt-precorrin 2 + H+ | cytosol | 4.99.1.3 | WP_000709778.1 or SEKB_RS00100 | -
precorrin-2 C20-methyltransferase | S-Adenosyl-L-methionine + cobalt-precorrin 2 → S-Adenosyl-L-homocysteine + cobalt-precorrin 3 + H+ | cytosol | 2.1.1.130 | SEKB_RS00095 | -
precorrin-3B C17-methyltransferase | S-Adenosyl-L-methionine + cobalt-precorrin 3 → S-Adenosyl-L-homocysteine + cobalt-precorrin 4 | cytosol | 2.1.1.131 | SEKB_RS00110 | -
precorrin-4 C11-methyltransferase | S-Adenosyl-L-methionine + cobalt-precorrin 4 → S-Adenosyl-L-homocysteine + cobalt-precorrin 5 + H+ | cytosol | 2.1.1.133 | SEKB_RS00120 | -
precorrin-5 C1-methyltransferase | S-Adenosyl-L-methionine + cobalt-precorrin 5 + H2O → Acetaldehyde + S-Adenosyl-L-homocysteine + cobalt-precorrin 6 + H+ | cytosol | 2.1.1.- | - | -
sirohydrochlorin ferrochelatase | Fe2+ + sirohydrochlorin → 3 H+ + Siroheme | cytosol | 2.1.1.107, 1.3.1.76, 4.99.1.4 | SEKB_RS00100 or SEKB_RS14280 | -
precorrin-4 C11-methyltransferase | S-Adenosyl-L-methionine + Precorrin 4 → S-Adenosyl-L-homocysteine + H+ + Precorrin 5 | cytosol | 2.1.1.133 | SEKB_RS00120 | -
precorrin-8X methylmutase | H+ + Precorrin 8 → Hydrogenobyrinate | cytosol | 5.4.1.2 | SEKB_RS00140 or SEKB_RS05460 | -
Hydrogenobyrinate  <=> Hydrogenobyrinate a,c diamide | 2 ATP + 2 L-glutamine + H2O + Hydrogenobyrinate → 2 ADP + 2 L-glutamate + H+ + Hydrogenobyrinate a,c diamide + Diphosphate | cytosol | 6.3.5.9, 6.3.5.11 | WP_000741250.1 | -
alpha-ribazole 5-phosphate phosphatase | N1-(5-Phospho-alpha-D-ribosyl)-5,6-dimethylbenzimidazole + H2O → phosphate + N1-(alpha-D-ribosyl)-5,6-dimethylbenzimidazole | cytosol | 3.1.3.- | SEKB_RS10060 | -

Subsystem: Vitamin B12 metabolism